One subsystem of S1SBMLmodel (Benjamin-Reyes-S/Constraint_Based_Models_statistics-comparison), a genome-scale metabolic model of Homo sapiens: 5 reactions and 8 genes.

1. ACCOALm ATP + Propanoate + CoA --> AMP + Diphosphate + Propanoyl-CoA, EC 6.2.1.1, 6.2.1.17
   ATP + CoA + Propanoate → AMP + Diphosphate + Propanoyl-CoA  (mitochondrion)
   Genes: ACSS3 or ACSS2 or ACSS1
   KEGG R00925; MetaNetX MNXR190519

2. PPCOACm ATP + Propanoyl-CoA + HCO3- --> ADP + Orthophosphate + (S)-Methylmalonyl-CoA, EC 6.4.1.3, 6.4.1.2
   ATP + HCO3- + Propanoyl-CoA → H + ADP + Orthophosphate + (S)-Methylmalonyl-CoA  (mitochondrion)
   Genes: PCCB and PCCA
   KEGG R01859; MetaNetX MNXR188686

3. MMEm (R)-Methylmalonyl-CoA --> (S)-Methylmalonyl-CoA, EC 5.1.99.1
   (R)-Methylmalonyl-CoA ⇌ (S)-Methylmalonyl-CoA  (mitochondrion)
   Genes: MCEE
   KEGG R02765; MetaNetX MNXR101657

4. MMSAD1m (S)-Methylmalonatesemialdehyde + CoA + NAD+ --> Propanoyl-CoA + CO2 + NADH + H+, EC 1.2.1.27
   NAD + CoA + 2-Methyl-3-oxopropanoate → NADH + CO2 + Propanoyl-CoA  (mitochondrion)
   Genes: ALDH6A1
   KEGG R00935; MetaNetX MNXR188437

5. MMMm (R)-Methylmalonyl-CoA --> Succinyl-CoA, EC 5.4.99.2
   (R)-Methylmalonyl-CoA ⇌ Succinyl-CoA  (mitochondrion)
   Genes: MMUT
   KEGG R00833; MetaNetX MNXR188435

Genes: ACSS3, ACSS2, ACSS1, ALDH6A1, PCCB, PCCA, MCEE, MMUT

Subsystem: Propanoate metabolism